AGORA2 Escherichia coli KTE209: Pentose phosphate pathway
Organism: Escherichia coli KTE209
31 reactions and 50 genes.

reaction | equation | compartment | EC | gene rule | PMID
5DGLCNR: 5-dehydro-D-gluconate reductase | 5-Dehydro-D-gluconate + proton + Nicotinamide adenine dinucleotide phosphate - reduced <-> D-gluconate + Nicotinamide adenine dinucleotide phosphate | cytosol | 1.1.1.69 | A15S_RS11150 or (WP_000998695.1 or WP_000345753.1) | -
GLCND: Gluconate dehydratase | D-gluconate -> 2-Dehydro-3-deoxy-D-gluconate + Water | cytosol | 4.2.1.39 | WP_001273940.1 | -
GNK: gluconokinase | ATP + D-gluconate -> 6-Phospho-D-gluconate + ADP + proton | cytosol | 2.7.1.12 | (WP_000108320.1 or A15S_RS11140 or A15S_RS15870) or (WP_000108320.1 or A15S_RS11140 or A15S_RS15870) | -
EDD: 6-phosphogluconate dehydratase | 6-Phospho-D-gluconate -> 2-Dehydro-3-deoxy-D-gluconate 6-phosphate + Water | cytosol | 4.2.1.12 | 1181755.3.4526_2.peg | -
EDA: 2-dehydro-3-deoxy-phosphogluconate aldolase | 2-Dehydro-3-deoxy-D-gluconate 6-phosphate -> Glyceraldehyde 3-phosphate + Pyruvate | cytosol | 4.1.2.14 | - | -
DRPAr: 2-Deoxy-D-ribose-5-phosphate acetaldehyde-lyase | 2-deoxy-D-ribose 5-phosphate(2-) <-> Acetaldehyde + Glyceraldehyde 3-phosphate | cytosol | 4.1.2.4 | A15S_RS10725 | -
TALA: Transaldolase | Glyceraldehyde 3-phosphate + Sedoheptulose 7-phosphate <-> D-Erythrose 4-phosphate + D-Fructose 6-phosphate | cytosol | 2.2.1.2 | 1181755.3.2692_41.peg or 1181755.3.447_41.peg | -
FBA3: Sedoheptulose 1,7-bisphosphate D-glyceraldehyde-3-phosphate-lyase | Sedoheptulose 1,7-bisphosphate <-> Dihydroxyacetone phosphate + D-Erythrose 4-phosphate | cytosol | 4.1.2.13 | A15S_RS18945 or A15S_RS22845 or WP_000440772.1 | -
TKT2: Transketolase | D-Erythrose 4-phosphate + D-xylulose 5-phosphate(2-) <-> D-Fructose 6-phosphate + Glyceraldehyde 3-phosphate | cytosol | 2.2.1.1 | 1181755.3.2006_42.peg or 1181755.3.448_42.peg or 1181755.3.931_42.peg | -
TDPGAT: D-xylulose-5-phosphate:thiamin diphosphate glycolaldehydetransferase | proton + Thiamine diphosphate + D-xylulose 5-phosphate(2-) <-> alpha,beta-Dihydroxyethyl-ThDP + Glyceraldehyde 3-phosphate | cytosol | - | WP_000006816.1 | -
TKT1: Transketolase | alpha-D-Ribose 5-phosphate + D-xylulose 5-phosphate(2-) <-> Glyceraldehyde 3-phosphate + Sedoheptulose 7-phosphate | cytosol | 2.2.1.1 | 1181755.3.2006_42.peg or 1181755.3.448_42.peg or 1181755.3.931_42.peg | -
PFK_3: ATPSedoheptulose 7-phosphate 1-phosphotransferase | ATP + Sedoheptulose 7-phosphate -> ADP + proton + Sedoheptulose 1,7-bisphosphate | cytosol | 2.7.1.11 | A15S_RS13310 | -
GND: Phosphogluconate Dehydrogenase | 6-Phospho-D-gluconate + Nicotinamide adenine dinucleotide phosphate -> Carbon dioxide + Nicotinamide adenine dinucleotide phosphate - reduced + D-ribulose 5-phosphate(2-) | cytosol | 1.1.1.351, 1.1.1.44 | 1181755.3.32_18.peg | -
RPE: Ribulose 5-Phosphate 3-Epimerase | D-ribulose 5-phosphate(2-) <-> D-xylulose 5-phosphate(2-) | cytosol | 5.1.3.1 | (WP_000816280.1 or A15S_RS16175) or (WP_001028393.1 or A15S_RS23135) | -
RPI: Ribose-5-Phosphate Isomerase | alpha-D-Ribose 5-phosphate <-> D-ribulose 5-phosphate(2-) | cytosol | 5.3.1.6 | 1181755.3.2320_40.peg | -
DRBK: Deoxyribokinase | ATP + 2-deoxy-D-ribose -> 2-deoxy-D-ribose 5-phosphate(2-) + ADP + proton | cytosol | 2.7.1.15 | WP_001361088.1 or A15S_RS09295 or A15S_RS14195 or WP_000350265.1 or WP_000196712.1 | -
r0570: 2-Deoxy-D-Ribose 1-Phosphate 1, 5-Phosphomutase Ec:5.4.2.7 | 2-Deoxy-D-ribose 1-phosphate <-> 2-deoxy-D-ribose 5-phosphate(2-) | cytosol | 5.4.2.7 | (WP_000090568.1 or WP_000816471.1 or A15S_RS10715) or A15S_RS11740 | -
G6PDH2: glucose 6-phosphate dehydrogenase | D-Glucose 6-phosphate + Nicotinamide adenine dinucleotide phosphate -> 6-phospho-D-glucono-1,5-lactone + proton + Nicotinamide adenine dinucleotide phosphate - reduced | cytosol | - | A15S_RS02050 or WP_000301727.1 | -
PGL: 6-Phosphogluconolactonase | 6-phospho-D-glucono-1,5-lactone + Water -> 6-Phospho-D-gluconate + proton | cytosol | 3.1.1.31 | 1181755.3.3447_32.peg | -
GLCDepp: Glucose dehydrogenase (ubiquinone-8 as acceptor), periplasmatic | D-glucose [periplasm] + Water [periplasm] + Ubiquinone-8 [cytosol] -> D-gluconate [periplasm] + proton [periplasm] + Ubiquinol-8 [cytosol] | several | - | - | -
GNOXmq: beta-D-Glucose:quinone 1-oxoreductase (menaquinone) | beta D-glucose + Menaquinone 8 <-> Gluconolactone + Menaquinol 8 | cytosol | - | 1181755.3.2819_17.peg | -
GNOXuqi: beta-D-Glucose:quinone 1-oxoreductase (ubiquinone), irreversible | beta D-glucose + Ubiquinone-8 -> Gluconolactone + Ubiquinol-8 | cytosol | - | 1181755.3.2819_17.peg | -
HMR_9800: ATP:Sedoheptulose 1-Phosphotransferase | Sedoheptulose + ATP <-> Sedoheptulose 1-phosphate + ADP + proton | cytosol | 2.7.1.3 | A15S_RS12975 | -
IDOND: L-idonate 5-dehydrogenase | 5-Dehydro-D-gluconate + proton + Nicotinamide adenine dinucleotide - reduced <-> L-Idonate + Nicotinamide adenine dinucleotide | cytosol | 1.1.1.264 | (WP_001197423.1 or A15S_RS11145) or (A15S_RS11145 or WP_001197423.1) | -
IDOND2: L-indonate 5-dehydrogenase (NADP) | 5-Dehydro-D-gluconate + proton + Nicotinamide adenine dinucleotide phosphate - reduced -> L-Idonate + Nicotinamide adenine dinucleotide phosphate | cytosol | 1.1.1.264 | (A15S_RS11145 or WP_001197423.1) or (A15S_RS11145 or WP_001197423.1) | -
PPM: Phosphopentomutase | alpha-D-Ribose 1-phosphate <-> alpha-D-Ribose 5-phosphate | cytosol | 5.4.2.-, 5.4.2.2, 5.4.2.7 | (WP_000816471.1 or WP_000090568.1 or A15S_RS10715) or (WP_000775772.1 or A15S_RS04160) or A15S_RS11740 | -
PRPPS: Phosphoribosylpyrophosphate Synthetase | ATP + alpha-D-Ribose 5-phosphate <-> AMP + proton + 5-Phospho-alpha-D-ribose 1-diphosphate | cytosol | 2.7.6.1 | A15S_RS04710 or WP_001298109.1 | -
RBK: Ribokinase | ATP + D-ribose -> ADP + proton + alpha-D-Ribose 5-phosphate | cytosol | 2.7.1.15 | A15S_RS09295 or WP_001361088.1 or A15S_RS14195 or WP_000350265.1 or WP_000196712.1 | -
RBK_D: D-Ribulokinase | ATP + D-ribulose -> ADP + proton + D-ribulose 5-phosphate(2-) | cytosol | 2.7.1.47 | (A15S_RS10310 or WP_000951859.1) or (A15S_RS22810 or WP_001195614.1) | -
RBK_L1: L-ribulokinase (L-ribulose) | ATP + L-Ribulose -> ADP + proton + L-Ribulose 5-phosphate | cytosol | 2.7.1.16 | A15S_RS10310 or WP_000951859.1 | -
XYLK: Xylulokinase | ATP + D-xylulose -> ADP + proton + D-xylulose 5-phosphate(2-) | cytosol | 2.7.1.17 | A15S_RS15205 | -

Genes: A15S_RS11150, WP_000998695.1, WP_000345753.1, WP_001361088.1, A15S_RS09295, A15S_RS14195, WP_000350265.1, WP_000196712.1, A15S_RS10725, 1181755.3.4526_2.peg, A15S_RS18945, A15S_RS22845, WP_000440772.1, A15S_RS02050, WP_000301727.1, WP_001273940.1, 1181755.3.32_18.peg, WP_000108320.1, A15S_RS11140, A15S_RS15870, 1181755.3.2819_17.peg, A15S_RS12975, WP_001197423.1, A15S_RS11145, A15S_RS13310, 1181755.3.3447_32.peg, WP_000816471.1, WP_000090568.1, A15S_RS10715, WP_000775772.1, A15S_RS04160, A15S_RS11740, A15S_RS04710, WP_001298109.1, A15S_RS10310, WP_000951859.1, A15S_RS22810, WP_001195614.1, WP_000816280.1, A15S_RS16175, WP_001028393.1, A15S_RS23135, 1181755.3.2320_40.peg, 1181755.3.2692_41.peg, 1181755.3.447_41.peg, WP_000006816.1, 1181755.3.2006_42.peg, 1181755.3.448_42.peg, 1181755.3.931_42.peg, A15S_RS15205